# Peptidoglycan biosynthesis - Neisseria mucosa ATCC 19696
KEGG pathway nmj00550
Organism: Neisseria mucosa ATCC 19696 (Prokaryotes > Bacteria > Betaproteobacteria > Neisseria)
Projected from a reference pathway through KEGG orthologs, so not all of it need apply to this organism.
Class: Metabolism > Glycan biosynthesis and metabolism

Reactions
  UDP-N-acetyl-alpha-D-glucosamine => UDP-N-acetyl-3-(1-carboxyvinyl)-D-glucosamine. Phosphoenolpyruvate + UDP-N-acetyl-alpha-D-glucosamine <=> UDP-N-acetyl-3-(1-carboxyvinyl)-D-glucosamine + Orthophosphate (R00660, EC 2.5.1.7). Catalysed by UDP-N-acetylglucosamine 1-carboxyvinyltransferase: murA (NM96_11690).
  UDP-N-acetyl-3-(1-carboxyvinyl)-D-glucosamine => UDP-N-acetylmuramate. UDP-N-acetylmuramate + NAD+ <=> UDP-N-acetyl-3-(1-carboxyvinyl)-D-glucosamine + NADH + H+ (R03191, EC 1.3.1.98). Catalysed by UDP-N-acetylmuramate dehydrogenase: NM96_07015.
  UDP-N-acetylmuramate => UDP-N-acetylmuramoyl-L-alanine. ATP + UDP-N-acetylmuramate + L-Alanine <=> ADP + Orthophosphate + UDP-N-acetylmuramoyl-L-alanine (R03193, EC 6.3.2.8). Catalysed by UDP-N-acetylmuramate--alanine ligase: NM96_10505.
  UDP-N-acetylmuramoyl-L-alanine => UDP-N-acetylmuramoyl-L-alanyl-D-glutamate. ATP + UDP-N-acetylmuramoyl-L-alanine + D-Glutamate <=> ADP + Orthophosphate + UDP-N-acetylmuramoyl-L-alanyl-D-glutamate (R02783, EC 6.3.2.9). Catalysed by UDP-N-acetylmuramoylalanine--D-glutamate ligase: NM96_10530.
  UDP-N-acetylmuramoyl-L-alanyl-gamma-D-glutamyl-L-lysine + D-Alanyl-D-alanine => UDPMurNAc(oyl-L-Ala-D-gamma-Glu-L-Lys-D-Ala-D-Ala). ATP + UDP-N-acetylmuramoyl-L-alanyl-gamma-D-glutamyl-L-lysine + D-Alanyl-D-alanine <=> ADP + Orthophosphate + UDPMurNAc(oyl-L-Ala-D-gamma-Glu-L-Lys-D-Ala-D-Ala) (R04573, EC 6.3.2.10). Catalysed by UDP-N-acetylmuramoyl-tripeptide--D-alanyl-D-alanine ligase: NM96_12875.
  UDPMurNAc(oyl-L-Ala-D-gamma-Glu-L-Lys-D-Ala-D-Ala) + di-trans,poly-cis-Undecaprenyl phosphate => MurAc(oyl-L-Ala-D-gamma-Glu-L-Lys-D-Ala-D-Ala)-diphospho-undecaprenol. UDPMurNAc(oyl-L-Ala-D-gamma-Glu-L-Lys-D-Ala-D-Ala) + di-trans,poly-cis-Undecaprenyl phosphate <=> UMP + MurAc(oyl-L-Ala-D-gamma-Glu-L-Lys-D-Ala-D-Ala)-diphospho-undecaprenol (R05629, EC 2.7.8.13). Catalysed by phospho-N-acetylmuramoyl-pentapeptide-transferase: NM96_12890.
  MurAc(oyl-L-Ala-D-gamma-Glu-L-Lys-D-Ala-D-Ala)-diphospho-undecaprenol => Undecaprenyl-diphospho-N-acetylmuramoyl-(N-acetylglucosamine)-L-alanyl-gamma-D-glutamyl-L-lysyl-D-alanyl-D-alanine. MurAc(oyl-L-Ala-D-gamma-Glu-L-Lys-D-Ala-D-Ala)-diphospho-undecaprenol + UDP-N-acetyl-alpha-D-glucosamine <=> Undecaprenyl-diphospho-N-acetylmuramoyl-(N-acetylglucosamine)-L-alanyl-gamma-D-glutamyl-L-lysyl-D-alanyl-D-alanine + UDP (R05662, EC 2.4.1.227). Catalysed by UDP-N-acetylglucosamine--N-acetylmuramyl-(pentapeptide) pyrophosphoryl-undecaprenol N-acetylglucosamine transferase: murG (NM96_10515).
  UDP-N-acetylmuramoyl-L-alanyl-D-glutamate => UDP-N-acetylmuramoyl-L-alanyl-gamma-D-glutamyl-meso-2,6-diaminopimelate. ATP + UDP-N-acetylmuramoyl-L-alanyl-D-glutamate + meso-2,6-Diaminoheptanedioate <=> ADP + Orthophosphate + UDP-N-acetylmuramoyl-L-alanyl-gamma-D-glutamyl-meso-2,6-diaminopimelate (R02788, EC 6.3.2.13). Catalysed by UDP-N-acetylmuramoyl-L-alanyl-D-glutamate--2,6-diaminopimelate ligase: NM96_12855.
  UDP-N-acetylmuramoyl-L-alanyl-gamma-D-glutamyl-meso-2,6-diaminopimelate + D-Alanyl-D-alanine => UDP-N-acetylmuramoyl-L-alanyl-D-glutamyl-6-carboxy-L-lysyl-D-alanyl-D-alanine. ATP + UDP-N-acetylmuramoyl-L-alanyl-gamma-D-glutamyl-meso-2,6-diaminopimelate + D-Alanyl-D-alanine <=> ADP + Orthophosphate + UDP-N-acetylmuramoyl-L-alanyl-D-glutamyl-6-carboxy-L-lysyl-D-alanyl-D-alanine (R04617, EC 6.3.2.10). Catalysed by UDP-N-acetylmuramoyl-tripeptide--D-alanyl-D-alanine ligase: NM96_12875.
  UDP-N-acetylmuramoyl-L-alanyl-D-glutamyl-6-carboxy-L-lysyl-D-alanyl-D-alanine + di-trans,poly-cis-Undecaprenyl phosphate => Undecaprenyl-diphospho-N-acetylmuramoyl-L-alanyl-D-glutamyl-meso-2,6-diaminopimeloyl-D-alanyl-D-alanine. UDP-N-acetylmuramoyl-L-alanyl-D-glutamyl-6-carboxy-L-lysyl-D-alanyl-D-alanine + di-trans,poly-cis-Undecaprenyl phosphate <=> UMP + Undecaprenyl-diphospho-N-acetylmuramoyl-L-alanyl-D-glutamyl-meso-2,6-diaminopimeloyl-D-alanyl-D-alanine (R05630, EC 2.7.8.13). Catalysed by phospho-N-acetylmuramoyl-pentapeptide-transferase: NM96_12890.
  Undecaprenyl-diphospho-N-acetylmuramoyl-L-alanyl-D-glutamyl-meso-2,6-diaminopimeloyl-D-alanyl-D-alanine => Undecaprenyl-diphospho-N-acetylmuramoyl-(N-acetylglucosamine)-L-alanyl-D-glutamyl-meso-2,6-diaminopimeloyl-D-alanyl-D-alanine. Undecaprenyl-diphospho-N-acetylmuramoyl-L-alanyl-D-glutamyl-meso-2,6-diaminopimeloyl-D-alanyl-D-alanine + UDP-N-acetyl-alpha-D-glucosamine <=> Undecaprenyl-diphospho-N-acetylmuramoyl-(N-acetylglucosamine)-L-alanyl-D-glutamyl-meso-2,6-diaminopimeloyl-D-alanyl-D-alanine + UDP (R05032, EC 2.4.1.227). Catalysed by UDP-N-acetylglucosamine--N-acetylmuramyl-(pentapeptide) pyrophosphoryl-undecaprenol N-acetylglucosamine transferase: murG.
  UDP-N-acetyl-3-(1-carboxyvinyl)-D-glucosamine => UDP-N-acetylmuramate. UDP-N-acetylmuramate + NADP+ <=> UDP-N-acetyl-3-(1-carboxyvinyl)-D-glucosamine + NADPH + H+ (R03192, EC 1.3.1.98). Catalysed by UDP-N-acetylmuramate dehydrogenase: NM96_07015.
  D-Alanine <=> D-Alanyl-D-alanine. ATP + 2 D-Alanine <=> ADP + Orthophosphate + D-Alanyl-D-alanine (R01150, EC 6.3.2.4). Catalysed by D-alanine-D-alanine ligase: NM96_10500.
  trans,trans-Farnesyl diphosphate => di-trans,poly-cis-Undecaprenyl diphosphate. trans,trans-Farnesyl diphosphate + 8 Isopentenyl diphosphate <=> di-trans,poly-cis-Undecaprenyl diphosphate + 8 Diphosphate (R06447, EC 2.5.1.31). Catalysed by undecaprenyl diphosphate synthase: NM96_10920.
  di-trans,poly-cis-Undecaprenyl diphosphate => di-trans,poly-cis-Undecaprenyl phosphate. di-trans,poly-cis-Undecaprenyl diphosphate + H2O <=> di-trans,poly-cis-Undecaprenyl phosphate + Orthophosphate (R05627, EC 3.6.1.27). Catalysed by undecaprenyl-diphosphatase: NM96_13545.

Other genes on the map
  mtgA (NM96_08185): monofunctional biosynthetic peptidoglycan transglycosylase [K03814; EC 2.4.99.28]
  NM96_13085: penicillin-binding protein 1A [K05366; EC 2.4.99.28, 3.4.16.4]
  NM96_04220: rod shape-determining protein RodA [K05837; EC 2.4.99.28]
  mrdA (NM96_04215): penicillin-binding protein 2 [K05515; EC 3.4.16.4]
  NM96_12850: penicillin-binding protein [K03587; EC 3.4.16.4]
  NM96_03835: peptidase [K07258; EC 3.4.16.4]
  dacB (NM96_09185): D-alanyl-D-alanine carboxypeptidase/D-alanyl-D-alanine-endopeptidase [K07259; EC 3.4.16.4, 3.4.21.-]
